Fructose and mannose metabolism in Bacteroides fragilis NCTC 9343
Subsystem of AGORA2 Bacteroides fragilis NCTC 9343, a genome-scale metabolic model of Bacteroides fragilis NCTC 9343, version 2.01. It holds 12 reactions and 15 genes.

reaction | equation | compartment | EC | gene rule | PMID
D-Fructose 1-Phosphate D-Glyceraldehyde-3-Phosphate-Lyase | D-Fructose 1-phosphate ⇌ Dihydroxyacetone phosphate + D-Glyceraldehyde | cytosol | 4.1.2.13 | 6666666.58860.peg.3260 | -
L-fuculose 1-phosphate aldolase | L-Fuculose 1-phosphate ⇌ Dihydroxyacetone phosphate + (S)-lactaldehyde | cytosol | 4.1.2.17 | 6666666.58860.peg.214 | -
L-fucose isomerase | L-fucose ⇌ L-fuculose | cytosol | 5.3.1.25 | 6666666.58860.peg.212 | -
L-fuculokinase | ATP + L-fuculose → ADP + L-Fuculose 1-phosphate + proton | cytosol | 2.7.1.51 | 6666666.58860.peg.215 | -
GDP-L-Fucose Synthase | GDP-4-dehydro-6-deoxy-alpha-D-mannose(2-) + proton + Nicotinamide adenine dinucleotide phosphate - reduced → GDP-L-fucose(2-) + Nicotinamide adenine dinucleotide phosphate | cytosol | 1.1.1.271 | 6666666.58860.peg.1905 | -
Hexokinase (D-Mannose:ATP) | ATP + D-Mannose → ADP + proton + D-Mannose 6-phosphate | cytosol | 2.7.1.1, 2.7.1.7 | - | -
Mannose-6-Phosphate Isomerase | D-Mannose 6-phosphate ⇌ D-Fructose 6-phosphate | cytosol | 5.3.1.8 | 6666666.58860.peg.1656 | -
Phosphomannomutase | D-Mannose 1-phosphate ⇌ D-Mannose 6-phosphate | cytosol | 5.4.2.8 | 6666666.58860.peg.3849 | -
Mannose-1-Phosphate Guanylyltransferase (GDP) | GDP + proton + D-Mannose 1-phosphate → GDP-alpha-D-mannose(2-) + hydrogenphosphate | cytosol | 2.7.7.22 | 6666666.58860.peg.4336 or 6666666.58860.peg.2911 | -
Alpha-galactosidase (EC 3.2.1.22) | Water + mannotriose (beta-1,4) ⇌ D-Galactose + Melibiose | cytosol | 3.2.1.22 | 6666666.58860.peg.1410 or 6666666.58860.peg.232 or 6666666.58860.peg.4407 or 6666666.58860.peg.227 or 6666666.58860.peg.499 | -
xylose isomerase | D-glucose ⇌ D-Fructose | cytosol | 5.3.1.5 | 6666666.58860.peg.2413 | -
Hexokinase (D-Fructose:ATP) | ATP + D-Fructose → ADP + D-Fructose 6-phosphate + proton | cytosol | 2.7.1.1, 2.7.1.4 | - | -

Genes: 6666666.58860.peg.3260, 6666666.58860.peg.212, 6666666.58860.peg.215, 6666666.58860.peg.214, 6666666.58860.peg.1905, 6666666.58860.peg.4336, 6666666.58860.peg.2911, 6666666.58860.peg.1656, 6666666.58860.peg.1410, 6666666.58860.peg.232, 6666666.58860.peg.4407, 6666666.58860.peg.227, 6666666.58860.peg.499, 6666666.58860.peg.3849, 6666666.58860.peg.2413